One subsystem of FNEB7-bin-2_model_KBase_model (celawson87/reverseEcology), a genome-scale metabolic model of an organism or community that the file does not name: 23 reactions and 23 genes.
The model file names no subsystems; reactions are grouped by the subsystem or pathway that their identifiers have in BiGG, VMH, KEGG or MetaCyc, so a group may be only a fragment of its pathway.

1. 1-(5-Phospho-D-ribosyl)-5-amino-4-imidazolecarboxylate carboxy-lyase, EC 4.1.1.21
   H+ + 5'-Phosphoribosyl-4-carboxy-5-aminoimidazole → CO2 + AIR  (cytosol_0)
   Genes: ((FNEB7-bin-2.genome.CDS.1425 or FNEB7-bin-2.genome.CDS.1424) and (FNEB7-bin-2.genome.CDS.1423)) or ((FNEB7-bin-2.genome.CDS.1425 or FNEB7-bin-2.genome.CDS.1424)) or ((FNEB7-bin-2.genome.CDS.1423))

2. Adenosine ribohydrolase, EC 3.2.2.1, 3.2.2.7, 3.2.2.8
   H2O + Adenosine ⇌ D-Ribose + Adenine  (cytosol_0)
   Genes: ((FNEB7-bin-2.genome.CDS.1952)) or ((FNEB7-bin-2.genome.CDS.1586 or FNEB7-bin-2.genome.CDS.1587))

3. Xanthosine ribohydrolase, EC 3.2.2.1, 3.2.2.8
   H2O + Xanthosine ⇌ D-Ribose + XAN  (cytosol_0)
   Genes: FNEB7-bin-2.genome.CDS.1952

4. Inosine ribohydrolase, EC 3.2.2.1, 3.2.2.2, 3.2.2.8
   H2O + Inosine ⇌ D-Ribose + HYXN  (cytosol_0)
   Genes: FNEB7-bin-2.genome.CDS.1952

5. Guanosine ribohydrolase, EC 3.2.2.1, 3.2.2.8
   H2O + Guanosine ⇌ D-Ribose + Guanine  (cytosol_0)
   Genes: FNEB7-bin-2.genome.CDS.1952

6. AMP diphosphate phospho D ribosyltransferase, EC 2.4.2.7, 2.4.2.8
   PRPP + Adenine → PPi + AMP + H+  (cytosol_0)
   Genes: FNEB7-bin-2.genome.CDS.2132

7. 5 phosphoribosylamine diphosphate phospho alpha D ribosyltransferase glutamate amidating, EC 2.4.2.14
   H2O + L-Glutamine + PRPP → PPi + L-Glutamate + H+ + 5-Phosphoribosylamine  (cytosol_0)
   Genes: FNEB7-bin-2.genome.CDS.2586 or FNEB7-bin-2.genome.CDS.2585

8. ATP GDP phosphotransferase, EC 2.7.4.6
   ATP + GDP ⇌ ADP + GTP  (cytosol_0)
   Genes: FNEB7-bin-2.genome.CDS.2188

9. ATP:(d)GMP phosphotransferase, EC 2.7.4.12, 2.7.4.8
   ATP + H+ + dGMP ⇌ ADP + dGDP  (cytosol_0)
   Genes: ((FNEB7-bin-2.genome.CDS.1851)) or ((FNEB7-bin-2.genome.CDS.1851))

10. ATP dGDP phosphotransferase, EC 2.7.4.6
   ATP + dGDP ⇌ ADP + dGTP  (cytosol_0)
   Genes: FNEB7-bin-2.genome.CDS.2188

11. dGTP triphosphohydrolase, EC 3.1.5.1
   H2O + dGTP ⇌ Deoxyguanosine + Triphosphate  (cytosol_0)
   Genes: FNEB7-bin-2.genome.CDS.1751 or FNEB7-bin-2.genome.CDS.1750

12. IMP 1,2-hydrolase (decyclizing), EC 2.1.2.3, 3.5.4.10
   H2O + IMP ⇌ FAICAR  (cytosol_0)
   Genes: (FNEB7-bin-2.genome.CDS.2342) and (FNEB7-bin-2.genome.CDS.2342)

13. 10 Formyltetrahydrofolate 5 phosphoribosyl 5 amino 4 imidazolecarboxamide formyltransferase, EC 2.1.2.3
   10-Formyltetrahydrofolate + AICAR ⇌ Tetrahydrofolate + FAICAR  (cytosol_0)
   Genes: (FNEB7-bin-2.genome.CDS.2342) and (FNEB7-bin-2.genome.CDS.2342)

14. 10 Formyltetrahydrofolate 5 phosphoribosylglycinamide formyltransferase, EC 2.1.2.2
   10-Formyltetrahydrofolate + GAR ⇌ H+ + Tetrahydrofolate + N-Formyl-GAR  (cytosol_0)
   Genes: ((FNEB7-bin-2.genome.CDS.2341)) or ((FNEB7-bin-2.genome.CDS.2341))

15. ATP IDP phosphotransferase, EC 2.7.4.6
   ATP + IDP ⇌ ADP + ITP  (cytosol_0)
   Genes: FNEB7-bin-2.genome.CDS.2188

16. ATP GTP 3 diphosphotransferase, EC 2.7.6.5
   ATP + GTP ⇌ AMP + 2 H+ + Guanosine 5'-triphosphate,3'-diphosphate  (cytosol_0)
   Genes: FNEB7-bin-2.genome.CDS.1825

17. IMP:NAD+ oxidoreductase, EC 1.1.1.205
   H2O + NAD + IMP ⇌ NADH + H+ + XMP  (cytosol_0)
   Genes: FNEB7-bin-2.genome.CDS.821 or FNEB7-bin-2.genome.CDS.2365 or FNEB7-bin-2.genome.CDS.2480 or FNEB7-bin-2.genome.CDS.2134

18. Xanthosine-5'-phosphate:L-glutamine amido-ligase (AMP-forming), EC 6.3.5.2
   H2O + ATP + L-Glutamine + XMP → PPi + AMP + L-Glutamate + 3 H+ + GMP  (cytosol_0)
   Genes: FNEB7-bin-2.genome.CDS.2368

19. ATP GMP phosphotransferase, EC 2.7.4.8
   ATP + H+ + GMP ⇌ ADP + GDP  (cytosol_0)
   Genes: ((FNEB7-bin-2.genome.CDS.1851)) or ((FNEB7-bin-2.genome.CDS.1851))

20. ATP:adenosine 5'-phosphotransferase, EC 2.7.1.20, 2.7.1.74
   ATP + Adenosine ⇌ ADP + AMP + H+  (cytosol_0)
   Genes: FNEB7-bin-2.genome.CDS.2381

21. 5-Hydroxyisourate amidohydrolase, EC 3.5.2.17
   H2O + 5-Hydroxyisourate → H+ + 5-Hydroxy-2-oxo-4-ureido-2,5-dihydro-1H-imidazole-5-carboxylate  (cytosol_0)
   Genes: FNEB7-bin-2.genome.CDS.1844

22. rxn04457
   5-Hydroxy-2-oxo-4-ureido-2,5-dihydro-1H-imidazole-5-carboxylate → CO2 + (R)-Allantoin  (cytosol_0)
   Genes: unknown gene

23. ATP dADP phosphotransferase, EC 2.7.4.6
   ATP + dADP ⇌ ADP + dATP  (cytosol_0)
   Genes: FNEB7-bin-2.genome.CDS.2188

Genes: FNEB7-bin-2.genome.CDS.1425, FNEB7-bin-2.genome.CDS.1424, FNEB7-bin-2.genome.CDS.1423, FNEB7-bin-2.genome.CDS.2368, FNEB7-bin-2.genome.CDS.1952, FNEB7-bin-2.genome.CDS.1586, FNEB7-bin-2.genome.CDS.1587, FNEB7-bin-2.genome.CDS.2132, FNEB7-bin-2.genome.CDS.2586, FNEB7-bin-2.genome.CDS.2585, FNEB7-bin-2.genome.CDS.2188, FNEB7-bin-2.genome.CDS.1751, FNEB7-bin-2.genome.CDS.1750, FNEB7-bin-2.genome.CDS.1851, FNEB7-bin-2.genome.CDS.2342, FNEB7-bin-2.genome.CDS.1825, FNEB7-bin-2.genome.CDS.821, FNEB7-bin-2.genome.CDS.2365, FNEB7-bin-2.genome.CDS.2480, FNEB7-bin-2.genome.CDS.2134, FNEB7-bin-2.genome.CDS.2381, FNEB7-bin-2.genome.CDS.1844, FNEB7-bin-2.genome.CDS.2341

Subsystem: Purine metabolism